Path2Models BMID000000141330: Reactions with no subsystem (part 1 of 6)
Organism: Aromatoleum aromaticum (strain EbN1)
841 reactions and 735 genes.

1. Cystathionine L-homocysteine-lyase (deaminating), EC 4.4.1.8
   H2O + cystathionine <=> homocysteine zwitterion + NH4(+) + pyruvate  (intracellular)
   Genes: ebA3862 or ebA4598

2. MNXR24226_i
   H(+) + NH4(+) <=> NH4(+)  (intracellular)

3. MNXR37222_i, EC 2.5.1.61
   4 H(+) + H2O + 4 porphobilinogen(1-) <=> 4 H(+) + 4 NH4(+) + hydroxymethylbilane  (intracellular)
   Genes: MetaCyc_GJTA_626_MONOMER

4. MNXR32575_i, EC 4.2.1.75
   H2O + uroporphyrinogen III(8-) <=> hydroxymethylbilane  (intracellular)
   Genes: MetaCyc_GJTA_625_MONOMER

5. MNXR20390_i, EC 2.1.2.10
   a [glycine-cleavage complex H protein] N6-aminomethyldihydrolipoyl-L-lysine + (6S)-5,6,7,8-tetrahydrofolate <=> a [glycine-cleavage complex H protein] N6-dihydrolipoyl-L-lysine + NH4(+) + (6R)-5,10-methylenetetrahydrofolate  (intracellular)
   Genes: MetaCyc_GJTA_3115_MONOMER or MetaCyc_GJTA_3550_MONOMER

6. MNXR23378_i, EC 1.8.1.4
   H(+) + NADH(2-) + a [glycine-cleavage complex H protein] N6-lipoyl-L-lysine <=> a [glycine-cleavage complex H protein] N6-dihydrolipoyl-L-lysine + NAD(+)  (intracellular)

7. 2-Propyn-1-al:NAD+ oxidoreductase, EC 1.2.1.3
   H2O + prop-2-ynal + NAD(+) <=> 2 H(+) + NADH(2-) + propynoate  (intracellular)
   Genes: ebA2242 or ebA3161 or ebA4625 or ebA6190

8. pyruvate:NAD+ 2-oxidoreductase (CoA-acetylating), EC 1.2.1.-, 1.2.1.51, 1.2.4.1, 1.8.1.4, 2.3.1.12
   CoA + pyruvate + NAD(+) <=> NADH(2-) + CO(2) + acetyl-CoA(4-)  (intracellular)
   Genes: ebA133 or ebA135 or ebA136 or ebA2186 or ebA2187 or ebA2188 or ebA5397 or ebA5399 or ebA5401 or ebA6683 or ebB191 or MetaCyc_GJTA_73_MONOMER

9. Acetyl-CoA:carbon-dioxide ligase (ADP-forming), EC 6.4.1.2
   acetyl-CoA(4-) + Carboxybiotin-carboxyl-carrier protein <=> malonyl-CoA(5-) + Holo-[carboxylase]  (intracellular)
   Genes: ebA1472 or ebA1474 or ebA316 or ebA4148 or ebA4778 or ebA5773 or ebA5774 or ebB9

10. biotin-carboxyl-carrier-protein:carbon-dioxide ligase (ADP-forming), EC 6.3.4.14
   ATP + bicarbonate + Holo-[carboxylase] <=> Carboxybiotin-carboxyl-carrier protein + ADP + phosphate  (intracellular)
   Genes: ebA1474 or ebA316 or ebA5774 or ebA1472 or ebA4148 or ebA4778 or ebA5773 or ebB9

11. MNXR21359_i
   acetyl-CoA(4-) + benzaldehyde <=> 3-hydroxy-3-phenylpropionyl-CoA  (intracellular)

12. MNXR63197_i
   H(+) + 3-oxo-3-phenylpropionyl-CoA + NADPH <=> 3-hydroxy-3-phenylpropionyl-CoA + NADP(+)  (intracellular)

13. MNXR22491_i
   H2O + (E)-cinnamoyl-CoA(4-) <=> 3-hydroxy-3-phenylpropionyl-CoA  (intracellular)

14. MNXR21508_i, EC 1.3.1.10
   H(+) + an enoylglutaryl-[acp] methyl ester + NADPH <=> a glutaryl-[acp] methyl ester + NADP(+)  (intracellular)

15. MNXR37413_i, EC 2.3.1.41
   a 3-oxo-pimelyl-[acp] methyl ester + CO(2) + holo-[acyl-carrier protein] <=> a glutaryl-[acp] methyl ester + a malonyl-[acp]  (intracellular)
   Genes: MetaCyc_GJTA_3146_MONOMER or MetaCyc_GJTA_3150_MONOMER or MetaCyc_GJTA_4067_MONOMER

16. MNXR36837_i, EC 2.3.1.41
   CO(2) + a 3-oxoacyl-[acp] + holo-[acyl-carrier protein] <=> a 2,3,4-saturated fatty acyl-[acp] + a malonyl-[acp]  (intracellular)
   Genes: MetaCyc_GJTA_1956_MONOMER or MetaCyc_GJTA_2671_MONOMER or MetaCyc_GJTA_3146_MONOMER or MetaCyc_GJTA_3150_MONOMER or MetaCyc_GJTA_3776_MONOMER or MetaCyc_GJTA_4067_MONOMER

17. MNXR63931_i, EC 2.3.1.51
   a 1,2-diacylglycerol-3-phosphate + holo-[acyl-carrier protein] <=> 1-acyl-sn-glycerol 3-phosphate + a 2,3,4-saturated fatty acyl-[acp]  (intracellular)
   Genes: MetaCyc_GJTA_736_MONOMER or MetaCyc_GJTA_3217_MONOMER

18. acyl-ACP:sn-glycerol-3-phosphate 1-O-acyltransferase, EC 2.3.1.15
   sn-glycerol 3-phosphate(2-) + acyl-[acyl-carrier protein] <=> 1-acyl-sn-glycerol 3-phosphate + holo-[acyl-carrier protein]  (intracellular)
   Genes: MetaCyc_GJTA_3145_MONOMER

19. acyl-ACP:1-acyl-sn-glycerol-3-phosphate 2-O-acyltransferase, EC 2.3.1.51
   a 1,2-diacylglycerol-3-phosphate + holo-[acyl-carrier protein] <=> 1-acyl-sn-glycerol 3-phosphate + acyl-[acyl-carrier protein]  (intracellular)
   Genes: MetaCyc_GJTA_1883_MONOMER or MetaCyc_GJTA_736_MONOMER or MetaCyc_GJTA_3217_MONOMER

20. acyl-[acyl-carrier-protein]:NAD+ oxidoreductase, EC 1.3.1.9
   H(+) + NADH(2-) + a trans-2-enoyl-[acyl-carrier protein] <=> NAD(+) + acyl-[acyl-carrier protein]  (intracellular)
   Genes: MetaCyc_GJTA_3858_MONOMER

21. RXN-13834
   acyl-[acyl-carrier protein] + 2 a reduced flavodoxin + 3 dioxygen <=> a pimelyl-[acp] + an n-alkanal + 2 an oxidized flavodoxin + 3 H2O + H(+)  (intracellular)

22. MNXR21513_i, EC 3.1.1.85
   H(+) + a pimelyl-[acp] + methanol <=> a pimelyl-[acp] methyl ester + H2O  (intracellular)
   Genes: MetaCyc_GJTA_3485_MONOMER

23. MNXR21512_i, EC 1.3.1.10
   H(+) + an enoylpimelyl-[acp] methyl ester + NADPH <=> a pimelyl-[acp] methyl ester + NADP(+)  (intracellular)

24. MNXR64079_i, EC 1.1.1.100
   H(+) + a cis,cis-delta17,29-3-oxo-C48:2-[acp] + NADPH <=> a cis,cis-delta17,29-3-hydroxyC48:2-[acp] + NADP(+)  (intracellular)
   Genes: MetaCyc_GJTA_3148_MONOMER or MetaCyc_GJTA_4070_MONOMER

25. MNXR23866_i, EC 1.3.1.39
   H(+) + NADPH + a trans hex-2-enoyl-[acp] <=> NADP(+) + a hexanoyl-[acp]  (intracellular)

26. MNXR63793_i, EC 2.3.1.41
   H(+) + a hexanoyl-[acp] + malonyl-CoA <=> CoA + CO(2) + a 3-oxo-octanoyl-[acp]  (intracellular)
   Genes: MetaCyc_GJTA_1956_MONOMER or MetaCyc_GJTA_2671_MONOMER or MetaCyc_GJTA_3146_MONOMER or MetaCyc_GJTA_3150_MONOMER or MetaCyc_GJTA_3776_MONOMER or MetaCyc_GJTA_4067_MONOMER

27. MNXR37881_i, EC 2.3.1.41
   CO(2) + a 3-oxo-octanoyl-[acp] + holo-[acyl-carrier protein] <=> a malonyl-[acp] + a hexanoyl-[acp]  (intracellular)

28. MNXR64009_i, EC 2.3.1.41
   a cis-delta17-C36:1-[acp] + a malonyl-[acp] <=> a cis-delta19-3-oxo-C38:1-[acp] + CO(2) + holo-[acyl-carrier protein]  (intracellular)
   Genes: MetaCyc_GJTA_3146_MONOMER or MetaCyc_GJTA_3150_MONOMER or MetaCyc_GJTA_4067_MONOMER

29. MNXR64012_i, EC 1.1.1.100
   H(+) + a cis-delta19-3-oxo-C38:1-[acp] + NADPH <=> a cis-delta19-3-hydroxyC38:1-[acp] + NADP(+)  (intracellular)

30. MNXR62274_i, EC 1.2.1.77
   H2O + NADP(+) + 3,4-dehydroadipyl-CoA semialdehyde <=> 2 H(+) + NADPH + cis-3,4-dehydroadipyl-CoA  (intracellular)
   Genes: MetaCyc_GJTA_1574_MONOMER

31. MNXR63202_i
   2 H(+) + 2,3-didehydroadipoyl-CoA <=> cis-3,4-dehydroadipyl-CoA  (intracellular)

32. S-(hydroxymethyl)glutathione:NADP+ oxidoreductase, EC 1.1.1.284
   H(+) + NADPH + S-formylglutathionate(1-) <=> S-(hydroxymethyl)glutathione(1-) + NADP(+)  (intracellular)
   Genes: MetaCyc_GJTA_936_MONOMER

33. MNXR64040_i, EC 1.1.1.100
   H(+) + a cis,cis-delta7,19-3-oxo-C38:2-[acp] + NADPH <=> a cis,cis-delta7,19-3-hydroxyC38:2-[acp] + NADP(+)  (intracellular)
   Genes: MetaCyc_GJTA_3148_MONOMER or MetaCyc_GJTA_4070_MONOMER

34. MNXR3146_i, EC 1.1.1.86
   H(+) + (S)-2-hydroxy-2-ethyl-3-oxobutanoate + NADPH <=> (2R,3R)-2,3-dihydroxy-3-methylpentanoate + NADP(+)  (intracellular)
   Genes: MetaCyc_GJTA_4101_MONOMER

35. MNXR20300_i, EC 1.3.1.34
   H(+) + trans-Δ2, cis-Δ4-decadienoyl-CoA + NADPH <=> NADP(+) + trans-dec-2-enoyl-CoA  (intracellular)
   Genes: MetaCyc_GJTA_3364_MONOMER

36. MNXR63112_i, EC 1.3.8.7
   an oxidized electron-transfer flavoprotein + decanoyl-CoA <=> a reduced electron-transfer flavoprotein + trans-dec-2-enoyl-CoA  (intracellular)
   Genes: MetaCyc_GJTA_4186_MONOMER or MetaCyc_GJTA_4187_MONOMER or MetaCyc_GJTA_4366_MONOMER or MetaCyc_GJTA_378_MONOMER or MetaCyc_GJTA_1095_MONOMER or MetaCyc_GJTA_1115_MONOMER or MetaCyc_GJTA_1156_MONOMER or MetaCyc_GJTA_1305_MONOMER or MetaCyc_GJTA_2476_MONOMER or MetaCyc_GJTA_2668_MONOMER or MetaCyc_GJTA_3066_MONOMER or MetaCyc_GJTA_3253_MONOMER or MetaCyc_GJTA_3769_MONOMER

37. MNXR36760_i, EC 1.3.8.5
   an oxidized electron-transfer flavoprotein + 2-methylbutanoyl-CoA <=> a reduced electron-transfer flavoprotein + 2-methylbut-2-enoyl-CoA  (intracellular)

38. MNXR23384_i, EC 1.3.8.3
   2 an oxidized electron-transfer flavoprotein + (R)-2-benzylsuccinyl-CoA(5-) <=> 2 a reduced electron-transfer flavoprotein + (E)-2-benzylidenesuccinyl-CoA(5-)  (intracellular)
   Genes: MetaCyc_GJTA_1065_MONOMER

39. MNXR20413_i, EC 1.3.8.-
   an oxidized electron-transfer flavoprotein + glutaryl-CoA(5-) <=> a reduced electron-transfer flavoprotein + trans-glutaconyl-CoA  (intracellular)
   Genes: MetaCyc_GJTA_1708_MONOMER

40. MNXR20414_i, EC 1.3.8.6
   CO(2) + crotonoyl-CoA(4-) + a reduced electron-transfer flavoprotein <=> an oxidized electron-transfer flavoprotein + glutaryl-CoA(5-)  (intracellular)
   Genes: MetaCyc_GJTA_1708_MONOMER

41. MNXR61470_i, EC 1.5.5.1
   a reduced electron-transfer flavoprotein + L-glutamine residue <=> an ubiquinol + an oxidized electron-transfer flavoprotein  (intracellular)
   Genes: MetaCyc_GJTA_1047_MONOMER or MetaCyc_GJTA_3567_MONOMER

42. MNXR63912_i, EC 1.6.5.3, 1.6.5.9
   H(+) + NADH(2-) + L-glutamine residue <=> an ubiquinol + NAD(+)  (intracellular)
   Genes: MetaCyc_GJTA_4017_MONOMER

43. MNXR62045_i, EC 1.6.5.3
   5 H(+) + NADH(2-) + L-glutamine residue <=> 4 H(+) + an ubiquinol + NAD(+)  (intracellular)
   Genes: MetaCyc_GJTA_4017_MONOMER or MetaCyc_GJTA_2779_MONOMER or MetaCyc_GJTA_2780_MONOMER or MetaCyc_GJTA_2781_MONOMER or MetaCyc_GJTA_2782_MONOMER or MetaCyc_GJTA_2783_MONOMER or MetaCyc_GJTA_2784_MONOMER or MetaCyc_GJTA_2785_MONOMER or MetaCyc_GJTA_2786_MONOMER or MetaCyc_GJTA_2787_MONOMER or MetaCyc_GJTA_2788_MONOMER or MetaCyc_GJTA_2789_MONOMER or MetaCyc_GJTA_2790_MONOMER or MetaCyc_GJTA_2791_MONOMER or MetaCyc_GJTA_2792_MONOMER

44. MNXR61961_i, EC 1.1.5.2
   beta-D-glucose + L-glutamine residue <=> an ubiquinol + D-glucono-1,5-lactone  (intracellular)
   Genes: MetaCyc_GJTA_3519_MONOMER

45. MNXR64189_i, EC 1.3.5.1
   succinate(2-) + L-glutamine residue <=> an ubiquinol + fumarate(2-)  (intracellular)
   Genes: MetaCyc_GJTA_3878_MONOMER

46. MNXR63900_i, EC 1.1.5.3
   L-glutamine residue + sn-glycerol 3-phosphate(2-) <=> an ubiquinol + glycerone phosphate  (intracellular)
   Genes: MetaCyc_GJTA_2559_MONOMER

47. MNXR62271_i, EC 1.1.5.5
   ethanol + L-glutamine residue <=> an ubiquinol + acetaldehyde  (intracellular)
   Genes: MetaCyc_GJTA_159_MONOMER or MetaCyc_GJTA_372_MONOMER or MetaCyc_GJTA_2081_MONOMER or MetaCyc_GJTA_2652_MONOMER

48. MNXR21696_i, EC 2.1.1.64
   H(+) + an ubiquinol + S-adenosyl-L-homocysteine <=> S-adenosyl-L-methionine + a demethylated ubiquinol  (intracellular)
   Genes: MetaCyc_GJTA_504_MONOMER

49. MNXR23725_i, EC 2.1.1.64
   H(+) + S-adenosyl-L-homocysteine + ubiquinol-10 <=> S-adenosyl-L-methionine + 3-demethylubiquinol-10  (intracellular)

50. MNXR37815_i, EC 2.1.1.151
   H(+) + S-adenosyl-L-homocysteine + cobalt-precorrin-3 <=> S-adenosyl-L-methionine + cobalt-precorrin-2  (intracellular)

51. MNXR63613_i, EC 4.99.1.3
   4 H(+) + cobalt-precorrin-2 <=> precorrin-2(7-) + Co(2+)  (intracellular)

52. MNXR4115_i, EC 2.1.1.130
   H(+) + precorrin-3A(7-) + S-adenosyl-L-homocysteine <=> S-adenosyl-L-methionine + precorrin-2(7-)  (intracellular)
   Genes: MetaCyc_GJTA_482_MONOMER

53. MNXR6043_i, EC 2.1.1.107
   S-adenosyl-L-homocysteine + precorrin-2(7-) <=> S-adenosyl-L-methionine + precorrin-1(8-)  (intracellular)
   Genes: MetaCyc_GJTA_482_MONOMER or MetaCyc_GJTA_624_MONOMER or MetaCyc_GJTA_2302_MONOMER

54. S-adenosyl-L-methionine:uroporphyrinogen-III C-methyltransferase, EC 2.1.1.107
   H(+) + S-adenosyl-L-homocysteine + precorrin-1(8-) <=> S-adenosyl-L-methionine + uroporphyrinogen III(8-)  (intracellular)
   Genes: MetaCyc_GJTA_482_MONOMER or MetaCyc_GJTA_624_MONOMER or MetaCyc_GJTA_2302_MONOMER

55. MNXR24120_i, EC 2.4.99.17
   2 H(+) + an epoxyqueuosine34 in tRNA + adenine + L-methionine zwitterion <=> a 7-aminomethyl-7-deazaguanosine34 in tRNA + S-adenosyl-L-methionine  (intracellular)
   Genes: MetaCyc_GJTA_786_MONOMER

56. MNXR63854_i, EC 2.4.2.29
   7-ammoniomethyl-7-deazaguanine + a guanine34 in tRNA <=> a 7-aminomethyl-7-deazaguanosine34 in tRNA + guanine  (intracellular)
   Genes: MetaCyc_GJTA_787_MONOMER

57. MNXR62085_i, EC 2.4.2.29
   H(+) + queuine + a guanine34 in tRNA <=> guanine + queuosine at position 34 of a tRNA  (intracellular)
   Genes: MetaCyc_GJTA_787_MONOMER

58. MNXR49556_i
   an epoxyqueuosine34 in tRNA <=> queuosine at position 34 of a tRNA  (intracellular)
   Genes: MetaCyc_GJTA_2553_MONOMER

59. MNXR24172_i, EC 3.2.2.1
   H2O + guanosine <=> aldehydo-D-ribose + guanine  (intracellular)

60. MNXR5507_i, EC 3.2.2.-
   H2O + cytidine <=> aldehydo-D-ribose + cytosine  (intracellular)

61. MNXR22786_i
   H(+) + ribose-1-arsenate + dihydrolipoate <=> lipoate + aldehydo-D-ribose + arsenite(1-)  (intracellular)
   Genes: MetaCyc_GJTA_2881_MONOMER or MetaCyc_GJTA_3225_MONOMER

62. MNXR24255_i
   beta-D-ribose <=> aldehydo-D-ribose  (intracellular)

63. MNXR6175_i, EC 3.2.2.3
   H2O + uridine <=> uracil + aldehydo-D-ribose  (intracellular)

64. MNXR24028_i, EC 1.20.4.1
   H2O + arsenite(1-) + an oxidized glutaredoxin <=> a reduced glutaredoxin + arsenate(2-)  (intracellular)
   Genes: MetaCyc_GJTA_2881_MONOMER or MetaCyc_GJTA_3225_MONOMER

65. MNXR37677_i, EC 2.4.2.1
   purine ribonucleoside + arsenate(2-) <=> ribose-1-arsenate + purine nucleobase  (intracellular)
   Genes: MetaCyc_GJTA_3695_MONOMER

66. RXN-14029
   a purine 2'-deoxyribonucleoside: + phosphate <=> purine nucleobase + 2-deoxy-alpha-D-ribose 1-phosphate(2-)  (intracellular)
   Genes: MetaCyc_GJTA_3695_MONOMER

67. MNXR37237_i, EC 2.4.2.1
   purine ribonucleoside + phosphate <=> alpha-D-ribose 1-phosphate(2-) + purine nucleobase  (intracellular)
   Genes: MetaCyc_GJTA_3695_MONOMER

68. MNXR23710_i, EC 2.1.1.163
   H(+) + S-adenosyl-L-homocysteine + menaquinol-6 <=> S-adenosyl-L-methionine + demethylmenaquinol-6  (intracellular)
   Genes: MetaCyc_GJTA_1723_MONOMER

69. MNXR37816_i, EC 2.1.1.131
   H(+) + S-adenosyl-L-methionine + cobalt-precorrin-3 <=> S-adenosyl-L-homocysteine + cobalt-precorrin-4  (intracellular)
   Genes: MetaCyc_GJTA_3141_MONOMER

70. MNXR37817_i, EC 2.1.1.133
   S-adenosyl-L-homocysteine + cobalt-precorrin-5A <=> S-adenosyl-L-methionine + cobalt-precorrin-4  (intracellular)
   Genes: MetaCyc_GJTA_2302_MONOMER

71. MNXR710_i, EC 2.1.1.163
   H(+) + S-adenosyl-L-homocysteine + menaquinol-8 <=> S-adenosyl-L-methionine + 2-demethylmenaquinol-8  (intracellular)
   Genes: MetaCyc_GJTA_1723_MONOMER

72. MNXR55224_i, EC 2.5.1.74
   H(+) + 1,4-dihydroxy-2-naphthoate + all-trans-Octaprenyl diphosphate <=> diphosphate(3-) + CO(2) + 2-demethylmenaquinol-8  (intracellular)
   Genes: MetaCyc_GJTA_2264_MONOMER

73. 2-Oxoglutarate dehydrogenase complex, EC 1.2.1.52, 1.2.4.2, 1.8.1.4, 2.3.1.61
   CoA + 2-oxoglutarate + NAD(+) <=> NADH(2-) + CO(2) + succinyl-CoA(5-)  (intracellular)
   Genes: ebA136 or ebA3149 or ebA3150 or ebA4588 or ebA4589 or ebA6683 or ebA6684 or ebA6685 or p2A13 or p2A16

74. 2-oxoglutarate:[dihydrolipoyllysine-residue succinyltransferase]-lipoyllysine 2-oxidoreductase (decarboxylating, acceptor-succinylating), EC 1.2.4.2
   2 H(+) + 2-oxoglutarate + Enzyme N6-(lipoyl)lysine <=> CO(2) + [Dihydrolipoyllysine-residue succinyltransferase] S-succinyldihydrolipoyllysine  (intracellular)
   Genes: ebA136 or ebA3149 or ebA3150 or ebA4588 or ebA4589 or ebA6683 or ebA6684 or ebA6685 or p2A13 or p2A16

75. R09094
   H(+) + formate <=> CO(2) + H2  (intracellular)
   Genes: ebA2749 or ebA2933 or ebA2935 or ebA2936 or MetaCyc_GJTA_2398_MONOMER

76. RXN-13158.c, EC 1.1.1.85
   NAD(+) + (2R,3S)-3-isopropylmalate(2-) <=> NADH(2-) + CO(2) + 4-methyl-2-oxopentanoate  (intracellular)
   Genes: ebA4760 or MetaCyc_GJTA_2732_MONOMER

77. MNXR20554_i, EC 1.2.4.4
   (S)-3-methyl-2-oxovalerate + an [apo BCAA dehydrogenase E2 protein] N6-lipoyl-L-lysine <=> [lipoamide acyltransferase] N6-S-[2-methylbutanoyl]dihydrolipoyl-L-lysine + CO(2)  (intracellular)
   Genes: MetaCyc_GJTA_1229_MONOMER

78. MNXR37192_i, EC 2.3.1.168
   2-methylbutanoyl-CoA + an [apo BCAA dehydrogenase E2 protein] N6-dihydrolipoyl-L-lysine <=> [lipoamide acyltransferase] N6-S-[2-methylbutanoyl]dihydrolipoyl-L-lysine + CoA  (intracellular)

79. MNXR63795_i, EC 2.3.1.41
   H(+) + a decanoyl-[acp] + malonyl-CoA <=> CoA + CO(2) + a 3-oxo-dodecanoyl-[acp]  (intracellular)
   Genes: MetaCyc_GJTA_1956_MONOMER or MetaCyc_GJTA_2671_MONOMER or MetaCyc_GJTA_3146_MONOMER or MetaCyc_GJTA_3150_MONOMER or MetaCyc_GJTA_3776_MONOMER or MetaCyc_GJTA_4067_MONOMER

80. MNXR23874_i, EC 1.1.1.100
   H(+) + NADPH + a 3-oxo-dodecanoyl-[acp] <=> a (R)-3-hydroxydodecanoyl-[acp] + NADP(+)  (intracellular)

81. MNXR23875_i, EC 4.2.1.59
   H2O + a trans dodec-2-enoyl-[acp] <=> a (R)-3-hydroxydodecanoyl-[acp]  (intracellular)
   Genes: MetaCyc_GJTA_1956_MONOMER or MetaCyc_GJTA_2671_MONOMER or MetaCyc_GJTA_3776_MONOMER

82. MNXR62733_i, EC 1.1.1.100
   H(+) + NADPH + 3-oxo-eicosatrienoyl-CoA <=> NADP(+) + 3-hydroxy-eicosatrienoyl-CoA  (intracellular)
   Genes: MetaCyc_GJTA_3148_MONOMER or MetaCyc_GJTA_4070_MONOMER

83. MNXR21506_i, EC 1.1.1.100
   H(+) + a 3-oxo-glutaryl-[acp] methyl ester + NADPH <=> a 3R-hydroxyglutaryl-[acp] methyl ester + NADP(+)  (intracellular)
   Genes: MetaCyc_GJTA_3148_MONOMER or MetaCyc_GJTA_4070_MONOMER

84. MNXR21507_i, EC 4.2.1.59
   a 3R-hydroxyglutaryl-[acp] methyl ester <=> an enoylglutaryl-[acp] methyl ester + H2O  (intracellular)

85. RXN-14050
   1-pyrroline-3-hydroxy-5-carboxylate + NADP(+) + 2 H2O <=> NADPH + H(+) + 4-hydroxy-L-glutamate: C5H8NO5  (intracellular)
   Genes: MetaCyc_GJTA_285_MONOMER

86. MNXR63284_i, EC 1.1.1.36
   H(+) + NADPH + acetoacetyl-CoA <=> (R)-3-hydroxybutanoyl-CoA(4-) + NADP(+)  (intracellular)
   Genes: MetaCyc_GJTA_2705_MONOMER

87. MNXR63991_i, EC 2.3.1.-
   CoA + a poly-β-hydroxybutyrate <=> (R)-3-hydroxybutanoyl-CoA(4-) + a poly-β-hydroxybutyrate  (intracellular)
   Genes: MetaCyc_GJTA_2068_MONOMER or MetaCyc_GJTA_2704_MONOMER or MetaCyc_GJTA_2963_MONOMER

88. MNXR61633_i, EC 3.1.1.75
   (R)-3-hydroxybutanoate + a poly-β-hydroxybutyrate <=> H2O + a poly-β-hydroxybutyrate  (intracellular)
   Genes: MetaCyc_GJTA_1119_MONOMER or MetaCyc_GJTA_1655_MONOMER

89. MNXR23871_i, EC 1.1.1.100
   H(+) + NADPH + a 3-oxo-decanoyl-[acp] <=> NADP(+) + an (R)-3-hydroxydecanoyl-[acp]  (intracellular)

90. MNXR20342_i, EC 4.2.1.59
   H2O + a trans-Δ2-decenoyl-[acp] <=> an (R)-3-hydroxydecanoyl-[acp]  (intracellular)

91. RXN-14023
   glycolaldehyde + H(+) + NADPH <=> ethylene glycol + NADP(+)  (intracellular)
   Genes: MetaCyc_GJTA_1574_MONOMER or MetaCyc_GJTA_2858_MONOMER or MetaCyc_GJTA_3588_MONOMER

92. MNXR1262_i
   H(+) + cobalt-precorrin-6A + NADPH <=> cobalt-precorrin-6B + NADP(+)  (intracellular)

93. MNXR17541_i, EC 2.1.1.-
   H(+) + S-adenosyl-L-homocysteine + cobalt-precorrin-7 <=> S-adenosyl-L-methionine + cobalt-precorrin-6B  (intracellular)

94. MNXR49698_i, EC 2.1.1.-
   S-adenosyl-L-homocysteine + a methylated methyl acceptor <=> S-adenosyl-L-methionine + a demethylated methyl acceptor  (intracellular)

95. MNXR57578_i, EC 4.1.99.19
   2 H(+) + 2-iminoacetate + 5'-deoxyadenosine + L-methionine zwitterion + 4-methylphenol + an oxidized electron acceptor <=> S-adenosyl-L-methionine + AH2 + L-tyrosine zwitterion  (intracellular)

96. succinate:acceptor oxidoreductase, EC 1.3.99.1
   AH2 + fumarate(2-) <=> succinate(2-) + an oxidized electron acceptor  (intracellular)
   Genes: ebA4576 or ebA4578 or ebA6689 or ebA6690 or ebB154 or ebB235 or ebD20 or MetaCyc_GJTA_2624_MONOMER or MetaCyc_GJTA_3876_MONOMER or MetaCyc_GJTA_3877_MONOMER or MetaCyc_GJTA_3879_MONOMER

97. MNXR63676_i
   AH2 + benzoylsuccinyl-CoA <=> 2-carboxymethyl-3-hydroxyphenylpropionyl-CoA + an oxidized electron acceptor  (intracellular)
   Genes: MetaCyc_GJTA_3245_MONOMER

98. MNXR64202_i, EC 1.14.13.-
   H2O + 4-methylphenol + an oxidized electron acceptor <=> AH2 + dioxygen + toluene  (intracellular)

99. formate:acceptor oxidoreductase, EC 1.1.99.33
   H(+) + formate + an oxidized electron acceptor <=> CO(2) + AH2  (intracellular)
   Genes: MetaCyc_GJTA_1566_MONOMER or MetaCyc_GJTA_1672_MONOMER or MetaCyc_GJTA_1673_MONOMER

100. AMP,sulfite:acceptor oxidoreductase (adenosine-5'-phosphosulfate-forming), EC 1.8.99.2
   2 H(+) + AMP + HSO(3)(-) + an oxidized electron acceptor <=> AH2 + adenosine 5'-phosphosulfate  (intracellular)
   Genes: MetaCyc_GJTA_1494_MONOMER

101. MNXR63686_i, EC 1.1.1.-
   H(+) + 2-dehydro-L-idonate + AH2 <=> L-sorbosone 2,6-lactone + H2O + an oxidized electron acceptor  (intracellular)
   Genes: MetaCyc_GJTA_1165_MONOMER

102. MNXR63616_i
   L-xylo-hexos-2-ulose <=> L-sorbosone 2,6-lactone  (intracellular)

103. MNXR62055_i, EC 1.14.-.-
   H2O + 3-demethylubiquinol-8 + an oxidized electron acceptor <=> 5-methoxy-2-methyl-3-octaprenylhydroquinone + AH2 + dioxygen  (intracellular)
   Genes: MetaCyc_GJTA_618_MONOMER

104. MNXR36762_i, EC 2.1.1.201
   H(+) + 5-methoxy-2-methyl-3-octaprenylhydroquinone + S-adenosyl-L-homocysteine <=> S-adenosyl-L-methionine + 6-methoxy-2-octaprenylhydroquinone  (intracellular)
   Genes: MetaCyc_GJTA_1723_MONOMER

105. MNXR36761_i, EC 1.14.13.-
   H2O + NADP(+) + 6-methoxy-2-octaprenylhydroquinone <=> H(+) + 2-methoxy-6-(all-trans-octaprenyl)phenol + dioxygen + NADPH  (intracellular)
   Genes: MetaCyc_GJTA_618_MONOMER

106. MNXR62462_i
   H(+) + NADH(2-) + 2-hydroxybenzoyl-CoA + dioxygen <=> gentisyl-CoA + H2O + NAD(+)  (intracellular)
   Genes: MetaCyc_GJTA_1216_MONOMER

107. MNXR21686_i
   H(+) + CoA + 2,5-dihydroxybenzoate <=> gentisyl-CoA + H2O  (intracellular)

108. L-Histidinol:NAD+ oxidoreductase, EC 1.1.1.23
   3 H(+) + 2 NADH(2-) + L-histidine zwitterion <=> L-histidinol(1+) + H2O + 2 NAD(+)  (intracellular)
   Genes: ebA1299 or MetaCyc_GJTA_714_MONOMER

109. MNXR23951_i, EC 1.3.1.9
   H(+) + NADH(2-) + a trans-Δ2-decenoyl-[acp] <=> a decanoyl-[acp] + NAD(+)  (intracellular)

110. MNXR37883_i, EC 2.3.1.41
   CO(2) + a 3-oxo-dodecanoyl-[acp] + holo-[acyl-carrier protein] <=> a decanoyl-[acp] + a malonyl-[acp]  (intracellular)

111. MNXR23872_i, EC 1.3.1.39
   H(+) + NADPH + a trans-Δ2-decenoyl-[acp] <=> NADP(+) + a decanoyl-[acp]  (intracellular)
   Genes: MetaCyc_GJTA_1956_MONOMER or MetaCyc_GJTA_2671_MONOMER or MetaCyc_GJTA_3776_MONOMER

112. MNXR22954_i, EC 1.3.1.34
   H(+) + NADP(+) + a trans-3-enoyl-CoA <=> a 2-trans-4-cis-dienoyl-CoA + NADPH  (intracellular)
   Genes: MetaCyc_GJTA_3364_MONOMER

113. MNXR19616_i, EC 1.1.1.100
   H(+) + NADPH + a 3-oxoacyl-[acp] <=> NADP(+) + a (3R)-3-hydroxyacyl-[acyl-carrier protein]  (intracellular)
   Genes: MetaCyc_GJTA_1956_MONOMER or MetaCyc_GJTA_2671_MONOMER or MetaCyc_GJTA_3148_MONOMER or MetaCyc_GJTA_3776_MONOMER or MetaCyc_GJTA_4070_MONOMER

114. MNXR19611_i, EC 4.2.1.59
   H2O + a trans-2-enoyl-[acyl-carrier protein] <=> a (3R)-3-hydroxyacyl-[acyl-carrier protein]  (intracellular)
   Genes: MetaCyc_GJTA_1956_MONOMER or MetaCyc_GJTA_2671_MONOMER or MetaCyc_GJTA_3776_MONOMER

115. MNXR64025_i, EC 1.1.1.100
   H(+) + a cis,cis-delta17,35-3-oxo-C54:2-[acp] + NADPH <=> a cis,cis-delta17,35-3-hydroxyC54:2-[acp] + NADP(+)  (intracellular)
   Genes: MetaCyc_GJTA_3148_MONOMER or MetaCyc_GJTA_4070_MONOMER

116. MNXR62894_i, EC 1.1.1.36
   H(+) + 3-oxo-fatty acyl-CoA(4-) + NADPH <=> NADP(+) + a (3R)-3-hydroxyacyl-CoA  (intracellular)
   Genes: MetaCyc_GJTA_2705_MONOMER

117. MNXR22956_i, EC 4.2.1.17
   a cis-2-enoyl-CoA + H2O <=> a (3R)-3-hydroxyacyl-CoA  (intracellular)
   Genes: MetaCyc_GJTA_4370_MONOMER or MetaCyc_GJTA_370_MONOMER or MetaCyc_GJTA_1298_MONOMER or MetaCyc_GJTA_2098_MONOMER or MetaCyc_GJTA_3775_MONOMER or MetaCyc_GJTA_4349_MONOMER or MetaCyc_GJTA_371_MONOMER or MetaCyc_GJTA_732_MONOMER or MetaCyc_GJTA_1045_MONOMER or MetaCyc_GJTA_1101_MONOMER or MetaCyc_GJTA_1230_MONOMER or MetaCyc_GJTA_1576_MONOMER or MetaCyc_GJTA_2014_MONOMER or MetaCyc_GJTA_2076_MONOMER or MetaCyc_GJTA_3063_MONOMER or MetaCyc_GJTA_3244_MONOMER or MetaCyc_GJTA_3301_MONOMER

118. MNXR20609_i, EC 5.1.2.3
   a (3R)-3-hydroxyacyl-CoA <=> a (3S)-3-hydroxyacyl-CoA  (intracellular)
   Genes: MetaCyc_GJTA_1303_MONOMER

119. MNXR61444_i, EC 1.1.1.211, 1.1.1.35
   H(+) + NADH(2-) + 3-oxo-fatty acyl-CoA(4-) <=> a (3S)-3-hydroxyacyl-CoA + NAD(+)  (intracellular)
   Genes: MetaCyc_GJTA_3245_MONOMER or MetaCyc_GJTA_3065_MONOMER

120. MNXR20333_i, EC 4.2.1.17, 4.2.1.74
   H2O + a trans-2-enoyl-CoA <=> a (3S)-3-hydroxyacyl-CoA  (intracellular)
   Genes: MetaCyc_GJTA_4370_MONOMER or MetaCyc_GJTA_370_MONOMER or MetaCyc_GJTA_1298_MONOMER or MetaCyc_GJTA_2098_MONOMER or MetaCyc_GJTA_3775_MONOMER or MetaCyc_GJTA_4349_MONOMER or MetaCyc_GJTA_371_MONOMER or MetaCyc_GJTA_732_MONOMER or MetaCyc_GJTA_1045_MONOMER or MetaCyc_GJTA_1101_MONOMER or MetaCyc_GJTA_1230_MONOMER or MetaCyc_GJTA_1576_MONOMER or MetaCyc_GJTA_2014_MONOMER or MetaCyc_GJTA_2076_MONOMER or MetaCyc_GJTA_3063_MONOMER or MetaCyc_GJTA_3244_MONOMER or MetaCyc_GJTA_3301_MONOMER

121. MNXR62107_i, EC 1.8.1.-
   H2O + NAD(+) + a primary alcohol <=> H(+) + NADH(2-) + alkyl hydroperoxide  (intracellular)
   Genes: MetaCyc_GJTA_3751_MONOMER

122. MNXR63926_i, EC 1.11.1.15
   thioredoxin + alkyl hydroperoxide <=> thioredoxin disulfide + H2O + a primary alcohol  (intracellular)
   Genes: MetaCyc_GJTA_1667_MONOMER or MetaCyc_GJTA_2522_MONOMER or MetaCyc_GJTA_2854_MONOMER

123. phosphate-monoester phosphohydrolase, EC 3.1.3.1, 3.1.3.2
   a primary alcohol + phosphate <=> phosphate monoester (0) + H2O  (intracellular)
   Genes: MetaCyc_GJTA_412_MONOMER or MetaCyc_GJTA_192_MONOMER

124. alcohol:azurin oxidoreductase, EC 1.1.9.1
   a primary alcohol + an oxidized azurin <=> aldehyde + a reduced azurin  (intracellular)
   Genes: MetaCyc_GJTA_159_MONOMER or MetaCyc_GJTA_372_MONOMER or MetaCyc_GJTA_2081_MONOMER or MetaCyc_GJTA_2652_MONOMER

125. MNXR37386_i, EC 1.1.2.7
   2 an oxidized cytochrome cL + a primary alcohol <=> 2 a reduced cytochrome cL + aldehyde  (intracellular)
   Genes: MetaCyc_GJTA_159_MONOMER or MetaCyc_GJTA_372_MONOMER or MetaCyc_GJTA_2081_MONOMER or MetaCyc_GJTA_2652_MONOMER

126. MNXR37387_i, EC 1.1.2.8
   a primary alcohol + 2 an oxidized cytochrome c550 <=> aldehyde + 2 a reduced cytochrome c550  (intracellular)
   Genes: MetaCyc_GJTA_159_MONOMER or MetaCyc_GJTA_372_MONOMER or MetaCyc_GJTA_2081_MONOMER or MetaCyc_GJTA_2652_MONOMER

127. primary_alcohol:NADP+ oxidoreductase, EC 1.1.1.2, 1.1.1.71
   H(+) + aldehyde + NADPH <=> NADP(+) + a primary alcohol  (intracellular)
   Genes: MetaCyc_GJTA_159_MONOMER or MetaCyc_GJTA_372_MONOMER or MetaCyc_GJTA_2081_MONOMER or MetaCyc_GJTA_2652_MONOMER or MetaCyc_GJTA_4151_MONOMER

128. Glycerophosphodiester glycerophosphohydrolase, EC 3.1.4.46
   H2O + glycerol 1-phosphodiester <=> H(+) + sn-glycerol 3-phosphate(2-) + a primary alcohol  (intracellular)
   Genes: MetaCyc_GJTA_2588_MONOMER

129. MNXR61450_i, EC 1.11.1.15
   [protein]-disulfide + H2O + a primary alcohol <=> alkyl hydroperoxide + 2 peptidyl-cysteine  (intracellular)
   Genes: MetaCyc_GJTA_2522_MONOMER or MetaCyc_GJTA_2854_MONOMER

130. MNXR61487_i, EC 2.1.1.63
   a DNA containing 6-O-methylguanine + peptidyl-cysteine <=> DNA (without 6-O-methylguanine) + a protein-S-methyl-L-cysteine  (intracellular)
   Genes: MetaCyc_GJTA_2509_MONOMER

131. MNXR49865_i, EC 1.1.5.3
   glycerone phosphate + an electron-transfer-related quinol <=> an electron-transfer-related quinone + sn-glycerol 3-phosphate(2-)  (intracellular)
   Genes: MetaCyc_GJTA_2559_MONOMER

132. MNXR49244_i, EC 1.1.5.-
   pyruvate + an electron-transfer-related quinol <=> an electron-transfer-related quinone + (R)-lactate  (intracellular)

133. MNXR61920_i, EC 1.1.2.4
   2 H(+) + 2 a reduced c-type cytochrome + pyruvate <=> 2 ferricytochrome c + (R)-lactate  (intracellular)
   Genes: MetaCyc_GJTA_2159_MONOMER

134. MNXR62051_i, EC 1.7.2.1
   H2O + nitric oxide + ferricytochrome c <=> 2 H(+) + nitrite + a reduced c-type cytochrome  (intracellular)
   Genes: MetaCyc_GJTA_484_MONOMER

135. MNXR62050_i, EC 1.7.2.5
   H2O + 2 ferricytochrome c + dinitrogen oxide <=> 2 H(+) + 2 a reduced c-type cytochrome + 2 nitric oxide  (intracellular)
   Genes: MetaCyc_GJTA_102_MONOMER or MetaCyc_GJTA_103_MONOMER or MetaCyc_GJTA_279_MONOMER

136. MNXR62554_i, EC 1.7.2.4
   H2O + 2 ferricytochrome c + dinitrogen <=> 2 H(+) + 2 a reduced c-type cytochrome + dinitrogen oxide  (intracellular)
   Genes: MetaCyc_GJTA_3640_MONOMER

137. MNXR61914_i, EC 1.9.3.1
   2 H2O + 4 ferricytochrome c <=> 4 a reduced c-type cytochrome + dioxygen  (intracellular)
   Genes: MetaCyc_GJTA_86_MONOMER or MetaCyc_GJTA_87_MONOMER or MetaCyc_GJTA_1646_MONOMER or MetaCyc_GJTA_2956_MONOMER or MetaCyc_GJTA_1645_MONOMER or MetaCyc_GJTA_2085_MONOMER or MetaCyc_GJTA_2086_MONOMER or MetaCyc_GJTA_2412_MONOMER or MetaCyc_GJTA_2413_MONOMER or MetaCyc_GJTA_2416_MONOMER or MetaCyc_GJTA_2606_MONOMER or MetaCyc_GJTA_2607_MONOMER or MetaCyc_GJTA_2608_MONOMER or MetaCyc_GJTA_2954_MONOMER or MetaCyc_GJTA_2955_MONOMER or MetaCyc_GJTA_2957_MONOMER or MetaCyc_GJTA_3668_MONOMER